Vitamin B12 metabolism in Escherichia coli DEC9C
Subsystem of AGORA2 Escherichia coli DEC9C, a genome-scale metabolic model of Escherichia coli DEC9C, version 2.01. It holds 21 reactions and 14 genes.

1. adenosylcobinamide amidohydrolase (ADCOBASr), EC 3.5.1.90
   adenosyl-cobyric acid + 1-Aminopropan-2-ol <=> Adenosyl cobinamide + H2O  (cytosol)
   Genes: WP_001307158.1
   MetaNetX MNXR81558

2. Adenosyl cobinamide kinase (ADOCBIK), EC 2.7.1.156
   Adenosyl cobinamide + ATP => Adenosyl cobinamide phosphate + ADP + H+  (cytosol)
   Genes: BD56_RS13170 or (BD56_RS23515 or WP_000951783.1)
   MetaNetX MNXR81559

3. Adenosyl cobinamide phosphate guanyltransferase (ACBIPGT), EC 2.7.1.156
   Adenosyl cobinamide phosphate + GTP + H+ => Adenosine-GDP-cobinamide + Diphosphate  (cytosol)
   Genes: 868177.3.2355_35.peg
   MetaNetX MNXR356

4. Adenosylcobalamin 5-phosphate synthase (ADOCBLS), EC 3.1.3.73
   Adenosine-GDP-cobinamide + N1-(alpha-D-ribosyl)-5,6-dimethylbenzimidazole => Adenosylcobalamin + GMP + H+  (cytosol)
   Genes: 868177.3.2354_37.peg
   MetaNetX MNXR81563

5. cob(I)alamin adenosyltransferase (CBLAT), EC 2.5.1.17
   ATP + Cob(I)alamin + H+ <=> Adenosylcobalamin + triphosphate(5-)  (cytosol)
   MetaNetX MNXR81874

6. Cobinamide adenyltransferase (CBIAT), EC 2.5.1.17
   ATP + Cobinamide + H+ <=> Adenosyl cobinamide + triphosphate(5-)  (cytosol)
   Genes: BD56_RS17075
   MetaNetX MNXR81868

7. Adenosyl cobinamide kinase (GTP) (ADOCBIK2), EC 2.7.1.156
   Adenosyl cobinamide + GTP => Adenosyl cobinamide phosphate + GDP + H+  (cytosol)
   Genes: BD56_RS13170 or (BD56_RS23515 or WP_000951783.1)
   MetaNetX MNXR85460

8. adenosylcobinamide-phosphate synthase (ADCPS1), EC 6.3.1.10
   adenosyl-cobyric acid + 1-Aminopropan-2-ol + ATP => Adenosyl cobinamide + ADP + H+ + phosphate  (cytosol)
   Genes: 868177.3.1259.peg
   MetaNetX MNXR81553

9. adenosylcobinamide-phosphate synthase (ADCPS2), EC 6.3.1.10
   adenosyl-cobyric acid + D-1-Aminopropan-2-ol O-phosphate + ATP => Adenosyl cobinamide phosphate + ADP + H+ + phosphate  (cytosol)
   Genes: 868177.3.1259.peg
   MetaNetX MNXR469

10. precorrin-4 C11-methyltransferase (CPC4MT), EC 2.1.1.133
   S-Adenosyl-L-methionine + cobalt-precorrin 4 => S-Adenosyl-L-homocysteine + cobalt-precorrin 5 + H+  (cytosol)
   MetaNetX MNXR68568

11. S adenosyl L methionine precorrin 1 C methyltransferase (P1CM)
   S-Adenosyl-L-methionine + Precorrin 1 <=> S-Adenosyl-L-homocysteine + dihydrosirohydrochlorin  (cytosol)
   Genes: BD56_RS05585
   MetaNetX MNXR6043

12. S adenosyl L methionine uroporphyrinogen III C methyltransferase (UPP3MT3)
   S-Adenosyl-L-methionine + Uroporphyrinogen III <=> S-Adenosyl-L-homocysteine + H+ + Precorrin 1  (cytosol)
   Genes: BD56_RS05585
   MetaNetX MNXR5475

13. sirohydrochlorin dehydrogenase (NAD) (SHCHD2), EC 1.3.1.76, 2.1.1.107
   dihydrosirohydrochlorin + NAD+ => H+ + NADH + sirohydrochlorin  (cytosol)
   Genes: 868177.3.4003_1.peg or 868177.3.4003_1.peg
   MetaNetX MNXR69898

14. sirohydrochlorin ferrochelatase (SHCHF), EC 2.1.1.107, 1.3.1.76, 4.99.1.4
   Fe2+ + sirohydrochlorin => 3 H+ + Siroheme  (cytosol)
   Genes: BD56_RS05585
   MetaNetX MNXR69900

15. precorrin-5 C1-methyltransferase (CPC5MT), EC 2.1.1.-
   S-Adenosyl-L-methionine + cobalt-precorrin 5 + H2O => Acetaldehyde + S-Adenosyl-L-homocysteine + cobalt-precorrin 6 + H+  (cytosol)
   MetaNetX MNXR68569

16. Oxygen Independent coproporphyrinogen-III oxidase (CPPPGO2), EC 1.3.99.22
   2 S-Adenosyl-L-methionine + Coproporphyrinogen III => 2 CO2 + 2 5-Deoxyadenosine + 2 L-methionine + Protoporphyrinogen IX  (cytosol)
   Genes: BD56_RS04555
   MetaNetX MNXR1273

17. protoporphyrinogen oxidase (anaerobic) (PPPGO3), EC 1.3.3.4
   3 Fumarate + Protoporphyrinogen IX => Protoporphyrin + 3 Succinate  (cytosol)
   Genes: BD56_RS02530
   MetaNetX MNXR69778

18. cob(II)yrinic acid a,c-diamide reductase (CYRDAR), EC 1.16.8.1
   2 Cob(II)yrinate a,c diamide + NADH => 2 Cob(I)yrinate a,c diamide + H+ + NAD+  (cytosol)
   MetaNetX MNXR71302

19. cob(I)yrinic acid a,c-diamide adenosyltransferase (CYRDAAT), EC 2.5.1.17
   ATP + Cob(I)yrinate a,c diamide + H+ => Adenosyl cobyrinate diamide + triphosphate(5-)  (cytosol)
   Genes: 868177.3.1483_31.peg
   MetaNetX MNXR82082

20. L threonine kinase (LTHRK), EC 2.7.1.177
   ATP + L-threonine => ADP + H+ + L-Threonine O-3-phosphate  (cytosol)
   MetaNetX MNXR27465

21. alpha-ribazole 5-phosphate phosphatase (RZ5PP), EC 3.1.3.-
   N1-(5-Phospho-alpha-D-ribosyl)-5,6-dimethylbenzimidazole + H2O => phosphate + N1-(alpha-D-ribosyl)-5,6-dimethylbenzimidazole  (cytosol)
   Genes: BD56_RS20510
   MetaNetX MNXR4671